Glycerolipid metabolism in an organism or community that the file does not name (part 4 of 13)
Subsystem of test (arendma/Crekapp), a genome-scale metabolic model of an organism or community that the file does not name. It holds 1638 reactions and 56 genes.

reaction | equation | compartment | EC | gene rule | PMID
monogalatcosyldiacylglycerol palmitate delta7-desaturase (18:2(9Z,12Z)/16:1(7Z)) (No7) | 0.0021259 prot_Q2HZ23 [cytosol] + pmet_MGDGD7DS1829Z12Z1617Z [chloroplast] => Reduced ferredoxin [chloroplast] + 2 H2O [chloroplast] + Monogalactosyldiacylglycerol (1-(9Z,12Z)-octadecadienoyl,2-(7Z)-hexadecenoyl, 18:2(9Z,12Z)/16:1(7Z)) [chloroplast] + 4 Nicotinamide adenine dinucleotide phosphate [chloroplast] | several | - | Q2HZ24 | -
omega-3 desaturase (18:3(9Z,12Z,15Z)/16:0) (MGDG) (arm) | Oxidized ferredoxin + Monogalactosyldiacylglycerol (1-(9Z,12Z)-octadecadienoyl,2-hexadecanoyl, 18:2(9Z,12Z)/16:0) + 4 Nicotinamide adenine dinucleotide phosphate - reduced + O2 => pmet_MGDGW3DS1839Z12Z15Z160 | chloroplast | - | (A8HMC4 and A0A2K3CTD8) or (A8HMC4 and Q2HZ22) or (A8HMC4 and Q2HZ21) or (A8HMC4 and Q2HZ24) or (A8HMC4 and Q2HZ23) | -
omega-3 desaturase (18:3(9Z,12Z,15Z)/16:0) (MGDG) (No1) | 0.018519 prot_A8HMC4 [cytosol] + pmet_MGDGW3DS1839Z12Z15Z160 [chloroplast] => Reduced ferredoxin [chloroplast] + 2 H2O [chloroplast] + Monogalactosyldiacylglycerol (1-(9Z,12Z,15Z)-octadecatrienoyl,2-hexadecanoyl, 18:3(9Z,12Z,15Z)/16:0) [chloroplast] + 4 Nicotinamide adenine dinucleotide phosphate [chloroplast] | several | - | A8HMC4 | -
omega-3 desaturase (18:3(9Z,12Z,15Z)/16:0) (MGDG) (No2) | 0.018519 prot_Q2HZ22 [cytosol] + 0.018519 prot_A8HMC4 [cytosol] + pmet_MGDGW3DS1839Z12Z15Z160 [chloroplast] => Reduced ferredoxin [chloroplast] + 2 H2O [chloroplast] + Monogalactosyldiacylglycerol (1-(9Z,12Z,15Z)-octadecatrienoyl,2-hexadecanoyl, 18:3(9Z,12Z,15Z)/16:0) [chloroplast] + 4 Nicotinamide adenine dinucleotide phosphate [chloroplast] | several | - | A8HMC4 and Q2HZ22 | -
omega-3 desaturase (18:3(9Z,12Z,15Z)/16:0) (MGDG) (No3) | 0.018519 prot_Q2HZ24 [cytosol] + 0.018519 prot_A8HMC4 [cytosol] + pmet_MGDGW3DS1839Z12Z15Z160 [chloroplast] => Reduced ferredoxin [chloroplast] + 2 H2O [chloroplast] + Monogalactosyldiacylglycerol (1-(9Z,12Z,15Z)-octadecatrienoyl,2-hexadecanoyl, 18:3(9Z,12Z,15Z)/16:0) [chloroplast] + 4 Nicotinamide adenine dinucleotide phosphate [chloroplast] | several | - | A8HMC4 | -
omega-3 desaturase (18:3(9Z,12Z,15Z)/16:0) (MGDG) (No4) | 0.018519 prot_Q2HZ23 [cytosol] + 0.018519 prot_A8HMC4 [cytosol] + pmet_MGDGW3DS1839Z12Z15Z160 [chloroplast] => Reduced ferredoxin [chloroplast] + 2 H2O [chloroplast] + Monogalactosyldiacylglycerol (1-(9Z,12Z,15Z)-octadecatrienoyl,2-hexadecanoyl, 18:3(9Z,12Z,15Z)/16:0) [chloroplast] + 4 Nicotinamide adenine dinucleotide phosphate [chloroplast] | several | - | A8HMC4 and Q2HZ24 | -
omega-6 desaturase (18:2(9Z,12Z)/16:0) (MGDG) (No2) | 0.0021259 prot_Q2HZ22 [cytosol] + 0.0021259 prot_O48663 [cytosol] + pmet_MGDGW6DS1829Z12Z160 [chloroplast] => Reduced ferredoxin [chloroplast] + 2 H2O [chloroplast] + Monogalactosyldiacylglycerol (1-(9Z,12Z)-octadecadienoyl,2-hexadecanoyl, 18:2(9Z,12Z)/16:0) [chloroplast] + 4 Nicotinamide adenine dinucleotide phosphate [chloroplast] | several | - | O48663 and Q2HZ22 | -
omega-6 desaturase (18:2(9Z,12Z)/16:0) (MGDG) (No3) | 0.0021259 prot_Q2HZ24 [cytosol] + 0.0021259 prot_O48663 [cytosol] + pmet_MGDGW6DS1829Z12Z160 [chloroplast] => Reduced ferredoxin [chloroplast] + 2 H2O [chloroplast] + Monogalactosyldiacylglycerol (1-(9Z,12Z)-octadecadienoyl,2-hexadecanoyl, 18:2(9Z,12Z)/16:0) [chloroplast] + 4 Nicotinamide adenine dinucleotide phosphate [chloroplast] | several | - | O48663 | -
omega-6 desaturase (18:2(9Z,12Z)/16:0) (MGDG) (No4) | 0.0021259 prot_Q2HZ23 [cytosol] + 0.0021259 prot_O48663 [cytosol] + pmet_MGDGW6DS1829Z12Z160 [chloroplast] => Reduced ferredoxin [chloroplast] + 2 H2O [chloroplast] + Monogalactosyldiacylglycerol (1-(9Z,12Z)-octadecadienoyl,2-hexadecanoyl, 18:2(9Z,12Z)/16:0) [chloroplast] + 4 Nicotinamide adenine dinucleotide phosphate [chloroplast] | several | - | O48663 and Q2HZ24 | -
omega-6 desaturase (18:2(9Z,12Z)/16:0) (DGDG) (arm) | Digalactosyldiacylglycerol (1-(9Z)-octadecenoyl,2-hexadecanoyl, 18:1(9Z)/16:0) + Oxidized ferredoxin + 4 Nicotinamide adenine dinucleotide phosphate - reduced + O2 => pmet_DGDGW6DS1829Z12Z160 | chloroplast | - | (O48663 and A0A2K3CTD8) or (A0A2K3DQ46 and A0A2K3CTD8) or (O48663 and Q2HZ22) or (A0A2K3DQ46 and Q2HZ22) or (O48663 and Q2HZ21) or (A0A2K3DQ46 and Q2HZ21) or (O48663 and Q2HZ24) or (A0A2K3DQ46 and Q2HZ24) or (O48663 and Q2HZ23) or (A0A2K3DQ46 and Q2HZ23) | -
omega-6 desaturase (18:2(9Z,12Z)/16:0) (DGDG) (No1) | 0.0021259 prot_O48663 [cytosol] + pmet_DGDGW6DS1829Z12Z160 [chloroplast] => Digalactosyldiacylglycerol (1-(9Z,12Z)-octadecadienoyl,2-hexadecanoyl, 18:2(9Z,12Z)/16:0) [chloroplast] + Reduced ferredoxin [chloroplast] + 2 H2O [chloroplast] + 4 Nicotinamide adenine dinucleotide phosphate [chloroplast] | several | - | O48663 | -
digalatcosyldiacylglycerol palmitate delta7-desaturase (18:2(9Z,12Z)/16:1(7Z)) (arm) | Digalactosyldiacylglycerol (1-(9Z,12Z)-octadecadienoyl,2-hexadecanoyl, 18:2(9Z,12Z)/16:0) + Oxidized ferredoxin + 4 Nicotinamide adenine dinucleotide phosphate - reduced + O2 => pmet_DGDGD7DS1829Z12Z1617Z | chloroplast | - | (O48663 and A0A2K3CTD8) or (A0A2K3DD32 and A0A2K3CTD8) or (A0A2K3DQ46 and A0A2K3CTD8) or (O48663 and Q2HZ22) or (A0A2K3DD32 and Q2HZ22) or (A0A2K3DQ46 and Q2HZ22) or (O48663 and Q2HZ21) or (A0A2K3DD32 and Q2HZ21) or (A0A2K3DQ46 and Q2HZ21) or (O48663 and Q2HZ24) or (A0A2K3DD32 and Q2HZ24) or (A0A2K3DQ46 and Q2HZ24) or (O48663 and Q2HZ23) or (A0A2K3DD32 and Q2HZ23) or (A0A2K3DQ46 and Q2HZ23) | -
digalatcosyldiacylglycerol palmitate delta7-desaturase (18:2(9Z,12Z)/16:1(7Z)) (No1) | 0.0021259 prot_O48663 [cytosol] + pmet_DGDGD7DS1829Z12Z1617Z [chloroplast] => Digalactosyldiacylglycerol (1-(9Z,12Z)-octadecadienoyl,2-(7Z)-hexadecenoyl, 18:2(9Z,12Z)/16:1(7Z)) [chloroplast] + Reduced ferredoxin [chloroplast] + 2 H2O [chloroplast] + 4 Nicotinamide adenine dinucleotide phosphate [chloroplast] | several | - | O48663 | -
digalatcosyldiacylglycerol palmitate delta7-desaturase (18:2(9Z,12Z)/16:1(7Z)) (No2) | 0.0021259 prot_Q2HZ22 [cytosol] + 0.0021259 prot_O48663 [cytosol] + pmet_DGDGD7DS1829Z12Z1617Z [chloroplast] => Digalactosyldiacylglycerol (1-(9Z,12Z)-octadecadienoyl,2-(7Z)-hexadecenoyl, 18:2(9Z,12Z)/16:1(7Z)) [chloroplast] + Reduced ferredoxin [chloroplast] + 2 H2O [chloroplast] + 4 Nicotinamide adenine dinucleotide phosphate [chloroplast] | several | - | - | -
digalatcosyldiacylglycerol palmitate delta7-desaturase (18:2(9Z,12Z)/16:1(7Z)) (No3) | 0.0021259 prot_Q2HZ22 [cytosol] + pmet_DGDGD7DS1829Z12Z1617Z [chloroplast] => Digalactosyldiacylglycerol (1-(9Z,12Z)-octadecadienoyl,2-(7Z)-hexadecenoyl, 18:2(9Z,12Z)/16:1(7Z)) [chloroplast] + Reduced ferredoxin [chloroplast] + 2 H2O [chloroplast] + 4 Nicotinamide adenine dinucleotide phosphate [chloroplast] | several | - | O48663 and Q2HZ22 | -
digalatcosyldiacylglycerol palmitate delta7-desaturase (18:2(9Z,12Z)/16:1(7Z)) (No4) | 0.0021259 prot_Q2HZ24 [cytosol] + 0.0021259 prot_O48663 [cytosol] + pmet_DGDGD7DS1829Z12Z1617Z [chloroplast] => Digalactosyldiacylglycerol (1-(9Z,12Z)-octadecadienoyl,2-(7Z)-hexadecenoyl, 18:2(9Z,12Z)/16:1(7Z)) [chloroplast] + Reduced ferredoxin [chloroplast] + 2 H2O [chloroplast] + 4 Nicotinamide adenine dinucleotide phosphate [chloroplast] | several | - | Q2HZ22 | -
digalatcosyldiacylglycerol palmitate delta7-desaturase (18:2(9Z,12Z)/16:1(7Z)) (No5) | 0.0021259 prot_Q2HZ24 [cytosol] + pmet_DGDGD7DS1829Z12Z1617Z [chloroplast] => Digalactosyldiacylglycerol (1-(9Z,12Z)-octadecadienoyl,2-(7Z)-hexadecenoyl, 18:2(9Z,12Z)/16:1(7Z)) [chloroplast] + Reduced ferredoxin [chloroplast] + 2 H2O [chloroplast] + 4 Nicotinamide adenine dinucleotide phosphate [chloroplast] | several | - | Q2HZ22 | -
digalatcosyldiacylglycerol palmitate delta7-desaturase (18:2(9Z,12Z)/16:1(7Z)) (No6) | 0.0021259 prot_Q2HZ23 [cytosol] + 0.0021259 prot_O48663 [cytosol] + pmet_DGDGD7DS1829Z12Z1617Z [chloroplast] => Digalactosyldiacylglycerol (1-(9Z,12Z)-octadecadienoyl,2-(7Z)-hexadecenoyl, 18:2(9Z,12Z)/16:1(7Z)) [chloroplast] + Reduced ferredoxin [chloroplast] + 2 H2O [chloroplast] + 4 Nicotinamide adenine dinucleotide phosphate [chloroplast] | several | - | O48663 | -
digalatcosyldiacylglycerol palmitate delta7-desaturase (18:2(9Z,12Z)/16:1(7Z)) (No7) | 0.0021259 prot_Q2HZ23 [cytosol] + pmet_DGDGD7DS1829Z12Z1617Z [chloroplast] => Digalactosyldiacylglycerol (1-(9Z,12Z)-octadecadienoyl,2-(7Z)-hexadecenoyl, 18:2(9Z,12Z)/16:1(7Z)) [chloroplast] + Reduced ferredoxin [chloroplast] + 2 H2O [chloroplast] + 4 Nicotinamide adenine dinucleotide phosphate [chloroplast] | several | - | - | -
digalactosyl-diacylglycerol galactohydrolase (18:2(9Z,12Z)/16:0) (No1) | Digalactosyldiacylglycerol (1-(9Z,12Z)-octadecadienoyl,2-hexadecanoyl, 18:2(9Z,12Z)/16:0) [chloroplast] + H2O [chloroplast] + 7.6947e-05 prot_A0A2K3E6D1 [cytosol] => D-Galactose [chloroplast] + Monogalactosyldiacylglycerol (1-(9Z,12Z)-octadecadienoyl,2-hexadecanoyl, 18:2(9Z,12Z)/16:0) [chloroplast] | several | - | A0A2K3E6D1 | -
omega-3 desaturase (18:3(9Z,12Z,15Z)/16:0) (DGDG) (arm) | Digalactosyldiacylglycerol (1-(9Z,12Z)-octadecadienoyl,2-hexadecanoyl, 18:2(9Z,12Z)/16:0) + Oxidized ferredoxin + 4 Nicotinamide adenine dinucleotide phosphate - reduced + O2 => pmet_DGDGW3DS1839Z12Z15Z160 | chloroplast | - | (A8HMC4 and A0A2K3CTD8) or (A8HMC4 and Q2HZ22) or (A8HMC4 and Q2HZ21) or (A8HMC4 and Q2HZ24) or (A8HMC4 and Q2HZ23) | -
omega-3 desaturase (18:3(9Z,12Z,15Z)/16:0) (DGDG) (No1) | 0.018519 prot_A8HMC4 [cytosol] + pmet_DGDGW3DS1839Z12Z15Z160 [chloroplast] => Digalactosyldiacylglycerol (1-(9Z,12Z,15Z)-octadecatrienoyl,2-hexadecanoyl, 18:3(9Z,12Z,15Z)/16:0) [chloroplast] + Reduced ferredoxin [chloroplast] + 2 H2O [chloroplast] + 4 Nicotinamide adenine dinucleotide phosphate [chloroplast] | several | - | A8HMC4 | -
digalactosyl-diacylglycerol galactohydrolase (18:3(9Z,12Z,15Z)/16:0) (No1) | Digalactosyldiacylglycerol (1-(9Z,12Z,15Z)-octadecatrienoyl,2-hexadecanoyl, 18:3(9Z,12Z,15Z)/16:0) [chloroplast] + H2O [chloroplast] + 7.6947e-05 prot_A0A2K3E6D1 [cytosol] => D-Galactose [chloroplast] + Monogalactosyldiacylglycerol (1-(9Z,12Z,15Z)-octadecatrienoyl,2-hexadecanoyl, 18:3(9Z,12Z,15Z)/16:0) [chloroplast] | several | - | A0A2K3E6D1 | -
omega-3 desaturase (18:3(9Z,12Z,15Z)/16:0) (DGDG) (No2) | 0.018519 prot_Q2HZ22 [cytosol] + 0.018519 prot_A8HMC4 [cytosol] + pmet_DGDGW3DS1839Z12Z15Z160 [chloroplast] => Digalactosyldiacylglycerol (1-(9Z,12Z,15Z)-octadecatrienoyl,2-hexadecanoyl, 18:3(9Z,12Z,15Z)/16:0) [chloroplast] + Reduced ferredoxin [chloroplast] + 2 H2O [chloroplast] + 4 Nicotinamide adenine dinucleotide phosphate [chloroplast] | several | - | A8HMC4 and Q2HZ22 | -
omega-3 desaturase (18:3(9Z,12Z,15Z)/16:0) (DGDG) (No3) | 0.018519 prot_Q2HZ24 [cytosol] + 0.018519 prot_A8HMC4 [cytosol] + pmet_DGDGW3DS1839Z12Z15Z160 [chloroplast] => Digalactosyldiacylglycerol (1-(9Z,12Z,15Z)-octadecatrienoyl,2-hexadecanoyl, 18:3(9Z,12Z,15Z)/16:0) [chloroplast] + Reduced ferredoxin [chloroplast] + 2 H2O [chloroplast] + 4 Nicotinamide adenine dinucleotide phosphate [chloroplast] | several | - | A8HMC4 | -
omega-3 desaturase (18:3(9Z,12Z,15Z)/16:0) (DGDG) (No4) | 0.018519 prot_Q2HZ23 [cytosol] + 0.018519 prot_A8HMC4 [cytosol] + pmet_DGDGW3DS1839Z12Z15Z160 [chloroplast] => Digalactosyldiacylglycerol (1-(9Z,12Z,15Z)-octadecatrienoyl,2-hexadecanoyl, 18:3(9Z,12Z,15Z)/16:0) [chloroplast] + Reduced ferredoxin [chloroplast] + 2 H2O [chloroplast] + 4 Nicotinamide adenine dinucleotide phosphate [chloroplast] | several | - | A8HMC4 and Q2HZ24 | -
omega-6 desaturase (18:2(9Z,12Z)/16:0) (DGDG) (No2) | 0.0021259 prot_Q2HZ22 [cytosol] + 0.0021259 prot_O48663 [cytosol] + pmet_DGDGW6DS1829Z12Z160 [chloroplast] => Digalactosyldiacylglycerol (1-(9Z,12Z)-octadecadienoyl,2-hexadecanoyl, 18:2(9Z,12Z)/16:0) [chloroplast] + Reduced ferredoxin [chloroplast] + 2 H2O [chloroplast] + 4 Nicotinamide adenine dinucleotide phosphate [chloroplast] | several | - | O48663 and Q2HZ22 | -
omega-6 desaturase (18:2(9Z,12Z)/16:0) (DGDG) (No3) | 0.0021259 prot_Q2HZ22 [cytosol] + pmet_DGDGW6DS1829Z12Z160 [chloroplast] => Digalactosyldiacylglycerol (1-(9Z,12Z)-octadecadienoyl,2-hexadecanoyl, 18:2(9Z,12Z)/16:0) [chloroplast] + Reduced ferredoxin [chloroplast] + 2 H2O [chloroplast] + 4 Nicotinamide adenine dinucleotide phosphate [chloroplast] | several | - | Q2HZ22 | -
omega-6 desaturase (18:2(9Z,12Z)/16:0) (DGDG) (No4) | 0.0021259 prot_Q2HZ24 [cytosol] + 0.0021259 prot_O48663 [cytosol] + pmet_DGDGW6DS1829Z12Z160 [chloroplast] => Digalactosyldiacylglycerol (1-(9Z,12Z)-octadecadienoyl,2-hexadecanoyl, 18:2(9Z,12Z)/16:0) [chloroplast] + Reduced ferredoxin [chloroplast] + 2 H2O [chloroplast] + 4 Nicotinamide adenine dinucleotide phosphate [chloroplast] | several | - | O48663 | -
omega-6 desaturase (18:2(9Z,12Z)/16:0) (DGDG) (No5) | 0.0021259 prot_Q2HZ24 [cytosol] + pmet_DGDGW6DS1829Z12Z160 [chloroplast] => Digalactosyldiacylglycerol (1-(9Z,12Z)-octadecadienoyl,2-hexadecanoyl, 18:2(9Z,12Z)/16:0) [chloroplast] + Reduced ferredoxin [chloroplast] + 2 H2O [chloroplast] + 4 Nicotinamide adenine dinucleotide phosphate [chloroplast] | several | - | - | -
omega-6 desaturase (18:2(9Z,12Z)/16:0) (DGDG) (No6) | 0.0021259 prot_Q2HZ23 [cytosol] + 0.0021259 prot_O48663 [cytosol] + pmet_DGDGW6DS1829Z12Z160 [chloroplast] => Digalactosyldiacylglycerol (1-(9Z,12Z)-octadecadienoyl,2-hexadecanoyl, 18:2(9Z,12Z)/16:0) [chloroplast] + Reduced ferredoxin [chloroplast] + 2 H2O [chloroplast] + 4 Nicotinamide adenine dinucleotide phosphate [chloroplast] | several | - | O48663 and Q2HZ24 | -
omega-6 desaturase (18:2(9Z,12Z)/16:0) (DGDG) (No7) | 0.0021259 prot_Q2HZ23 [cytosol] + pmet_DGDGW6DS1829Z12Z160 [chloroplast] => Digalactosyldiacylglycerol (1-(9Z,12Z)-octadecadienoyl,2-hexadecanoyl, 18:2(9Z,12Z)/16:0) [chloroplast] + Reduced ferredoxin [chloroplast] + 2 H2O [chloroplast] + 4 Nicotinamide adenine dinucleotide phosphate [chloroplast] | several | - | Q2HZ24 | -
1-octadec-9-enoyl-sn-glycerol 3-phosphateO-acyltransferase ((9Z)-C16:1) (ACP substrate) (No1) | 1-octadec-9-enoyl-sn-glycerol 3-phosphate [chloroplast] + cis-hexadec-9-enoyl-[acyl-carrier protein] ((9Z)-n-C16:1) [chloroplast] + 7.1408e-08 prot_Q6UKY5 [cytosol] + 7.1408e-08 prot_A0A2K3DER9 [cytosol] => acyl carrier protein [chloroplast] + 1-(9Z)-octadecenoyl,2-(9Z)-hexadecenoyl-sn-glycerol 3-phosphate [chloroplast] | several | - | Q6UKY5 and A0A2K3DER9 | -
phosphatidate phosphatase (18:1(9Z)/16:1(9Z)) | H2O + 1-(9Z)-octadecenoyl,2-(9Z)-hexadecenoyl-sn-glycerol 3-phosphate => 1,2-Diacyl-sn-glycerol (1-(9Z)-octadecenoyl,2-(9Z)-hexadecenoyl, 18:1(9Z)/16:1(9Z)) + Phosphate | chloroplast | 3.1.3.4 | A0A2K3DRZ1 or A0A2K3DT60 or A0A2K3D2Y2 | -
diacylglycerol kinase (18:1(9Z)/16:1(9Z)) (arm) | 1,2-Diacyl-sn-glycerol (1-(9Z)-octadecenoyl,2-(9Z)-hexadecenoyl, 18:1(9Z)/16:1(9Z)) + ATP => pmet_DAGK1819Z1619Zh | chloroplast | - | A0A2K3DIF0 or A0A2K3DJB5 | -
diacylglycerol kinase (18:1(9Z)/16:1(9Z)) (No1) | 1.2077e-05 prot_A0A2K3DIF0 [cytosol] + pmet_DAGK1819Z1619Zh [chloroplast] => ADP [chloroplast] + H+ [chloroplast] + 1-(9Z)-octadecenoyl,2-(9Z)-hexadecenoyl-sn-glycerol 3-phosphate [chloroplast] | several | - | A0A2K3DIF0 | -
diacylglycerol kinase (18:1(9Z)/16:1(9Z)) (No2) | 1.2077e-05 prot_A0A2K3DJB5 [cytosol] + pmet_DAGK1819Z1619Zh [chloroplast] => ADP [chloroplast] + H+ [chloroplast] + 1-(9Z)-octadecenoyl,2-(9Z)-hexadecenoyl-sn-glycerol 3-phosphate [chloroplast] | several | - | A0A2K3DJB5 | -
monogalactosyldiacylglycerol synthase (18:1(9Z)/16:1(9Z)) (No1) | 1,2-Diacyl-sn-glycerol (1-(9Z)-octadecenoyl,2-(9Z)-hexadecenoyl, 18:1(9Z)/16:1(9Z)) [chloroplast] + UDP-galactose [chloroplast] + 7.8101e-05 prot_H1AFJ8 [cytosol] => H+ [chloroplast] + Monogalactosyldiacylglycerol (1-(9Z)-octadecenoyl,2-(9Z)-hexadecenoyl, 18:1(9Z)/16:1(9Z)) [chloroplast] + UDP [chloroplast] | several | - | H1AFJ8 | -
digalactosyldiacylglycerol synthase (18:1(9Z)/16:1(9Z)) (No1) | Monogalactosyldiacylglycerol (1-(9Z)-octadecenoyl,2-(9Z)-hexadecenoyl, 18:1(9Z)/16:1(9Z)) [chloroplast] + UDP-galactose [chloroplast] + 5.4616e-08 prot_A8HU66 [cytosol] => Digalactosyldiacylglycerol (1-(9Z)-octadecenoyl,2-(9Z)-hexadecenoyl, 18:1(9Z)/16:1(9Z)) [chloroplast] + H+ [chloroplast] + UDP [chloroplast] | several | - | A8HU66 | -
digalactosyl-diacylglycerol galactohydrolase (18:1(9Z)/16:1(9Z)) (No1) | Digalactosyldiacylglycerol (1-(9Z)-octadecenoyl,2-(9Z)-hexadecenoyl, 18:1(9Z)/16:1(9Z)) [chloroplast] + H2O [chloroplast] + 7.6947e-05 prot_A0A2K3E6D1 [cytosol] => D-Galactose [chloroplast] + Monogalactosyldiacylglycerol (1-(9Z)-octadecenoyl,2-(9Z)-hexadecenoyl, 18:1(9Z)/16:1(9Z)) [chloroplast] | several | - | A0A2K3E6D1 | -
omega-6 desaturase (18:2(9Z,12Z)/16:1(9Z)) (MGDG) (arm) | Oxidized ferredoxin + Monogalactosyldiacylglycerol (1-(9Z)-octadecenoyl,2-(9Z)-hexadecenoyl, 18:1(9Z)/16:1(9Z)) + 4 Nicotinamide adenine dinucleotide phosphate - reduced + O2 => pmet_MGDGW6DS1829Z12Z1619Z | chloroplast | - | (O48663 and A0A2K3CTD8) or (O48663 and Q2HZ22) or (O48663 and Q2HZ21) or (O48663 and Q2HZ24) or (O48663 and Q2HZ23) | -
omega-6 desaturase (18:2(9Z,12Z)/16:1(9Z)) (MGDG) (No1) | 0.0021259 prot_O48663 [cytosol] + pmet_MGDGW6DS1829Z12Z1619Z [chloroplast] => Reduced ferredoxin [chloroplast] + 2 H2O [chloroplast] + Monogalactosyldiacylglycerol (1-(9Z,12Z)-octadecadienoyl,2-(9Z)-hexadecenoyl, 18:2(9Z,12Z)/16:1(9Z)) [chloroplast] + 4 Nicotinamide adenine dinucleotide phosphate [chloroplast] | several | - | O48663 | -
omega-6 desaturase (18:2(9Z,12Z)/16:1(9Z)) (MGDG) (No2) | 0.0021259 prot_Q2HZ22 [cytosol] + 0.0021259 prot_O48663 [cytosol] + pmet_MGDGW6DS1829Z12Z1619Z [chloroplast] => Reduced ferredoxin [chloroplast] + 2 H2O [chloroplast] + Monogalactosyldiacylglycerol (1-(9Z,12Z)-octadecadienoyl,2-(9Z)-hexadecenoyl, 18:2(9Z,12Z)/16:1(9Z)) [chloroplast] + 4 Nicotinamide adenine dinucleotide phosphate [chloroplast] | several | - | O48663 and Q2HZ22 | -
omega-6 desaturase (18:2(9Z,12Z)/16:1(9Z)) (MGDG) (No3) | 0.0021259 prot_Q2HZ24 [cytosol] + 0.0021259 prot_O48663 [cytosol] + pmet_MGDGW6DS1829Z12Z1619Z [chloroplast] => Reduced ferredoxin [chloroplast] + 2 H2O [chloroplast] + Monogalactosyldiacylglycerol (1-(9Z,12Z)-octadecadienoyl,2-(9Z)-hexadecenoyl, 18:2(9Z,12Z)/16:1(9Z)) [chloroplast] + 4 Nicotinamide adenine dinucleotide phosphate [chloroplast] | several | - | O48663 | -
omega-6 desaturase (18:2(9Z,12Z)/16:1(9Z)) (MGDG) (No4) | 0.0021259 prot_Q2HZ23 [cytosol] + 0.0021259 prot_O48663 [cytosol] + pmet_MGDGW6DS1829Z12Z1619Z [chloroplast] => Reduced ferredoxin [chloroplast] + 2 H2O [chloroplast] + Monogalactosyldiacylglycerol (1-(9Z,12Z)-octadecadienoyl,2-(9Z)-hexadecenoyl, 18:2(9Z,12Z)/16:1(9Z)) [chloroplast] + 4 Nicotinamide adenine dinucleotide phosphate [chloroplast] | several | - | O48663 and Q2HZ24 | -
omega-6 desaturase (18:2(9Z,12Z)/16:1(9Z)) (DGDG) (arm) | Digalactosyldiacylglycerol (1-(9Z)-octadecenoyl,2-(9Z)-hexadecenoyl, 18:1(9Z)/16:1(9Z)) + Oxidized ferredoxin + 4 Nicotinamide adenine dinucleotide phosphate - reduced + O2 => pmet_DGDGW6DS1829Z12Z1619Z | chloroplast | - | (O48663 and A0A2K3CTD8) or (A0A2K3DQ46 and A0A2K3CTD8) or (O48663 and Q2HZ22) or (A0A2K3DQ46 and Q2HZ22) or (O48663 and Q2HZ21) or (A0A2K3DQ46 and Q2HZ21) or (O48663 and Q2HZ24) or (A0A2K3DQ46 and Q2HZ24) or (O48663 and Q2HZ23) or (A0A2K3DQ46 and Q2HZ23) | -
omega-6 desaturase (18:2(9Z,12Z)/16:1(9Z)) (DGDG) (No1) | 0.0021259 prot_O48663 [cytosol] + pmet_DGDGW6DS1829Z12Z1619Z [chloroplast] => Digalactosyldiacylglycerol (1-(9Z,12Z)-octadecadienoyl,2-(9Z)-hexadecenoyl, 18:2(9Z,12Z)/16:1(9Z)) [chloroplast] + Reduced ferredoxin [chloroplast] + 2 H2O [chloroplast] + 4 Nicotinamide adenine dinucleotide phosphate [chloroplast] | several | - | O48663 | -
digalactosyl-diacylglycerol galactohydrolase (18:2(9Z,12Z)/16:1(9Z)) (No1) | Digalactosyldiacylglycerol (1-(9Z,12Z)-octadecadienoyl,2-(9Z)-hexadecenoyl, 18:2(9Z,12Z)/16:1(9Z)) [chloroplast] + H2O [chloroplast] + 7.6947e-05 prot_A0A2K3E6D1 [cytosol] => D-Galactose [chloroplast] + Monogalactosyldiacylglycerol (1-(9Z,12Z)-octadecadienoyl,2-(9Z)-hexadecenoyl, 18:2(9Z,12Z)/16:1(9Z)) [chloroplast] | several | - | A0A2K3E6D1 | -
omega-6 desaturase (18:2(9Z,12Z)/16:1(9Z)) (DGDG) (No2) | 0.0021259 prot_Q2HZ22 [cytosol] + 0.0021259 prot_O48663 [cytosol] + pmet_DGDGW6DS1829Z12Z1619Z [chloroplast] => Digalactosyldiacylglycerol (1-(9Z,12Z)-octadecadienoyl,2-(9Z)-hexadecenoyl, 18:2(9Z,12Z)/16:1(9Z)) [chloroplast] + Reduced ferredoxin [chloroplast] + 2 H2O [chloroplast] + 4 Nicotinamide adenine dinucleotide phosphate [chloroplast] | several | - | O48663 and Q2HZ22 | -
omega-6 desaturase (18:2(9Z,12Z)/16:1(9Z)) (DGDG) (No3) | 0.0021259 prot_Q2HZ22 [cytosol] + pmet_DGDGW6DS1829Z12Z1619Z [chloroplast] => Digalactosyldiacylglycerol (1-(9Z,12Z)-octadecadienoyl,2-(9Z)-hexadecenoyl, 18:2(9Z,12Z)/16:1(9Z)) [chloroplast] + Reduced ferredoxin [chloroplast] + 2 H2O [chloroplast] + 4 Nicotinamide adenine dinucleotide phosphate [chloroplast] | several | - | Q2HZ22 | -
omega-6 desaturase (18:2(9Z,12Z)/16:1(9Z)) (DGDG) (No4) | 0.0021259 prot_Q2HZ24 [cytosol] + 0.0021259 prot_O48663 [cytosol] + pmet_DGDGW6DS1829Z12Z1619Z [chloroplast] => Digalactosyldiacylglycerol (1-(9Z,12Z)-octadecadienoyl,2-(9Z)-hexadecenoyl, 18:2(9Z,12Z)/16:1(9Z)) [chloroplast] + Reduced ferredoxin [chloroplast] + 2 H2O [chloroplast] + 4 Nicotinamide adenine dinucleotide phosphate [chloroplast] | several | - | O48663 | -
omega-6 desaturase (18:2(9Z,12Z)/16:1(9Z)) (DGDG) (No5) | 0.0021259 prot_Q2HZ24 [cytosol] + pmet_DGDGW6DS1829Z12Z1619Z [chloroplast] => Digalactosyldiacylglycerol (1-(9Z,12Z)-octadecadienoyl,2-(9Z)-hexadecenoyl, 18:2(9Z,12Z)/16:1(9Z)) [chloroplast] + Reduced ferredoxin [chloroplast] + 2 H2O [chloroplast] + 4 Nicotinamide adenine dinucleotide phosphate [chloroplast] | several | - | - | -
omega-6 desaturase (18:2(9Z,12Z)/16:1(9Z)) (DGDG) (No6) | 0.0021259 prot_Q2HZ23 [cytosol] + 0.0021259 prot_O48663 [cytosol] + pmet_DGDGW6DS1829Z12Z1619Z [chloroplast] => Digalactosyldiacylglycerol (1-(9Z,12Z)-octadecadienoyl,2-(9Z)-hexadecenoyl, 18:2(9Z,12Z)/16:1(9Z)) [chloroplast] + Reduced ferredoxin [chloroplast] + 2 H2O [chloroplast] + 4 Nicotinamide adenine dinucleotide phosphate [chloroplast] | several | - | O48663 and Q2HZ24 | -
omega-6 desaturase (18:2(9Z,12Z)/16:1(9Z)) (DGDG) (No7) | 0.0021259 prot_Q2HZ23 [cytosol] + pmet_DGDGW6DS1829Z12Z1619Z [chloroplast] => Digalactosyldiacylglycerol (1-(9Z,12Z)-octadecadienoyl,2-(9Z)-hexadecenoyl, 18:2(9Z,12Z)/16:1(9Z)) [chloroplast] + Reduced ferredoxin [chloroplast] + 2 H2O [chloroplast] + 4 Nicotinamide adenine dinucleotide phosphate [chloroplast] | several | - | Q2HZ24 | -
1-octadec-9-enoyl-sn-glycerol 3-phosphateO-acyltransferase ((11Z)-C18:1) (ACP substrate) (No1) | 1-octadec-9-enoyl-sn-glycerol 3-phosphate [chloroplast] + cis-octadec-11-enoyl-[acyl-carrier protein] ((11Z)-n-C18:1) [chloroplast] + 7.1408e-08 prot_Q6UKY5 [cytosol] + 7.1408e-08 prot_A0A2K3DER9 [cytosol] => acyl carrier protein [chloroplast] + 1-(9Z)-octadecenoyl,2-(11Z)-octadecenoyl-sn-glycerol 3-phosphate [chloroplast] | several | - | Q6UKY5 and A0A2K3DER9 | -
phosphatidate phosphatase (18:1(9Z)/18:1(11Z)), chloroplast | H2O + 1-(9Z)-octadecenoyl,2-(11Z)-octadecenoyl-sn-glycerol 3-phosphate => 1,2-Diacyl-sn-glycerol (1-(9Z)-octadecenoyl,2-(11Z)-octadecenoyl, 18:1(9Z)/18:1(11Z)) + Phosphate | chloroplast | 3.1.3.4 | A0A2K3DRZ1 or A0A2K3DT60 or A0A2K3D2Y2 | -
diacylglycerol kinase (18:1(9Z)/18:1(11Z)), chloroplast (arm) | 1,2-Diacyl-sn-glycerol (1-(9Z)-octadecenoyl,2-(11Z)-octadecenoyl, 18:1(9Z)/18:1(11Z)) + ATP => pmet_DAGK1819Z18111Zh | chloroplast | - | A0A2K3DIF0 or A0A2K3DJB5 | -
diacylglycerol kinase (18:1(9Z)/18:1(11Z)), chloroplast (No1) | 1.2077e-05 prot_A0A2K3DIF0 [cytosol] + pmet_DAGK1819Z18111Zh [chloroplast] => ADP [chloroplast] + H+ [chloroplast] + 1-(9Z)-octadecenoyl,2-(11Z)-octadecenoyl-sn-glycerol 3-phosphate [chloroplast] | several | - | A0A2K3DIF0 | -
diacylglycerol kinase (18:1(9Z)/18:1(11Z)), chloroplast (No2) | 1.2077e-05 prot_A0A2K3DJB5 [cytosol] + pmet_DAGK1819Z18111Zh [chloroplast] => ADP [chloroplast] + H+ [chloroplast] + 1-(9Z)-octadecenoyl,2-(11Z)-octadecenoyl-sn-glycerol 3-phosphate [chloroplast] | several | - | A0A2K3DJB5 | -
1-octadec-9-enoyl-sn-glycerol 3-phosphateO-acyltransferase ((9Z)-C18:1) (ACP substrate) (No1) | 1-octadec-9-enoyl-sn-glycerol 3-phosphate [chloroplast] + cis-octadec-9-enoyl-[acyl-carrier protein] ((9Z)-n-C18:1) [chloroplast] + 7.1408e-08 prot_Q6UKY5 [cytosol] + 7.1408e-08 prot_A0A2K3DER9 [cytosol] => acyl carrier protein [chloroplast] + 1,2-di-(9Z)-octadecenoyl-sn-glycerol 3-phosphate [chloroplast] | several | - | Q6UKY5 and A0A2K3DER9 | -
phosphatidate phosphatase (18:1(9Z)/18:1(9Z)), chloroplast | H2O + 1,2-di-(9Z)-octadecenoyl-sn-glycerol 3-phosphate => 1,2-Diacyl-sn-glycerol (1,2-di-(9Z)-octadecenoyl, 18:1(9Z)/18:1(9Z)) + Phosphate | chloroplast | 3.1.3.4 | A0A2K3DRZ1 or A0A2K3DT60 or A0A2K3D2Y2 | -
diacylglycerol kinase (18:1(9Z)/18:1(9Z)), chloroplast (arm) | 1,2-Diacyl-sn-glycerol (1,2-di-(9Z)-octadecenoyl, 18:1(9Z)/18:1(9Z)) + ATP => pmet_DAGK1819Z1819Zh | chloroplast | - | A0A2K3DIF0 or A0A2K3DJB5 | -
diacylglycerol kinase (18:1(9Z)/18:1(9Z)), chloroplast (No1) | 1.2077e-05 prot_A0A2K3DIF0 [cytosol] + pmet_DAGK1819Z1819Zh [chloroplast] => ADP [chloroplast] + H+ [chloroplast] + 1,2-di-(9Z)-octadecenoyl-sn-glycerol 3-phosphate [chloroplast] | several | - | A0A2K3DIF0 | -
diacylglycerol kinase (18:1(9Z)/18:1(9Z)), chloroplast (No2) | 1.2077e-05 prot_A0A2K3DJB5 [cytosol] + pmet_DAGK1819Z1819Zh [chloroplast] => ADP [chloroplast] + H+ [chloroplast] + 1,2-di-(9Z)-octadecenoyl-sn-glycerol 3-phosphate [chloroplast] | several | - | A0A2K3DJB5 | -
glycerol-3-phosphate acyltransferase ((11Z)-C18:1) (No1) | Glycerol 3-phosphate [chloroplast] + cis-octadec-11-enoyl-[acyl-carrier protein] ((11Z)-n-C18:1) [chloroplast] + 0.0030259 prot_Q6UKY5 [cytosol] + 0.0030259 prot_A0A2K3E3Z9 [cytosol] => 1-octadec-11-enoyl-sn-glycerol 3-phosphate [chloroplast] + acyl carrier protein [chloroplast] | several | - | Q6UKY5 and A0A2K3E3Z9 | -
1-octadec-11-enoyl-sn-glycerol 3-phosphate O-acyltransferase (n-C16:0) (ACP substrate) (No1) | 1-octadec-11-enoyl-sn-glycerol 3-phosphate [chloroplast] + Palmitoyl-ACP (n-C16:0ACP) [chloroplast] + 7.1408e-08 prot_Q6UKY5 [cytosol] + 7.1408e-08 prot_A0A2K3DER9 [cytosol] => acyl carrier protein [chloroplast] + 1-(11Z)-octadecenoyl,2-hexadecanoyl-sn-glycerol 3-phosphate [chloroplast] | several | - | Q6UKY5 and A0A2K3DER9 | -
phosphatidate phosphatase (18:1(11Z)/16:0) | H2O + 1-(11Z)-octadecenoyl,2-hexadecanoyl-sn-glycerol 3-phosphate => 1,2-Diacyl-sn-glycerol (1-(11Z)-octadecenoyl,2-hexadecanoyl, 18:1(11Z)/16:0) + Phosphate | chloroplast | 3.1.3.4 | A0A2K3DRZ1 or A0A2K3DT60 or A0A2K3D2Y2 | -
sulfolipid synthase (18:1(11Z)/16:0) | 1,2-Diacyl-sn-glycerol (1-(11Z)-octadecenoyl,2-hexadecanoyl, 18:1(11Z)/16:0) + UDP-6-sulfoquinovose => H+ + Sulfoquinovosyldiacylglycerol (1-(11Z)-octadecenoyl,2-hexadecanoyl, 18:1(11Z)/16:0) + UDP | chloroplast | 2.4.1.- | A0A2K3E778 | -
diacylglycerol kinase (18:1(11Z)/16:0) (arm) | 1,2-Diacyl-sn-glycerol (1-(11Z)-octadecenoyl,2-hexadecanoyl, 18:1(11Z)/16:0) + ATP => pmet_DAGK18111Z160h | chloroplast | - | A0A2K3DIF0 or A0A2K3DJB5 | -
diacylglycerol kinase (18:1(11Z)/16:0) (No1) | 1.2077e-05 prot_A0A2K3DIF0 [cytosol] + pmet_DAGK18111Z160h [chloroplast] => ADP [chloroplast] + H+ [chloroplast] + 1-(11Z)-octadecenoyl,2-hexadecanoyl-sn-glycerol 3-phosphate [chloroplast] | several | - | A0A2K3DIF0 | -
diacylglycerol kinase (18:1(11Z)/16:0) (No2) | 1.2077e-05 prot_A0A2K3DJB5 [cytosol] + pmet_DAGK18111Z160h [chloroplast] => ADP [chloroplast] + H+ [chloroplast] + 1-(11Z)-octadecenoyl,2-hexadecanoyl-sn-glycerol 3-phosphate [chloroplast] | several | - | A0A2K3DJB5 | -
1-octadec-11-enoyl-sn-glycerol 3-phosphate O-acyltransferase ((9Z)-C18:1) (ACP substrate) (No1) | 1-octadec-11-enoyl-sn-glycerol 3-phosphate [chloroplast] + cis-octadec-9-enoyl-[acyl-carrier protein] ((9Z)-n-C18:1) [chloroplast] + 7.1408e-08 prot_Q6UKY5 [cytosol] + 7.1408e-08 prot_A0A2K3DER9 [cytosol] => acyl carrier protein [chloroplast] + 1-(11Z)-octadecenoyl,2-(9Z)-octadecenoyl-sn-glycerol 3-phosphate [chloroplast] | several | - | Q6UKY5 and A0A2K3DER9 | -
phosphatidate phosphatase (18:1(11Z)/18:1(9Z)), chloroplast | H2O + 1-(11Z)-octadecenoyl,2-(9Z)-octadecenoyl-sn-glycerol 3-phosphate => 1,2-Diacyl-sn-glycerol (1-(11Z)-octadecenoyl,2-(9Z)-octadecenoyl, 18:1(11Z)/18:1(9Z)) + Phosphate | chloroplast | 3.1.3.4 | A0A2K3DRZ1 or A0A2K3DT60 or A0A2K3D2Y2 | -
diacylglycerol kinase (18:1(11Z)/18:1(9Z)), chloroplast (arm) | 1,2-Diacyl-sn-glycerol (1-(11Z)-octadecenoyl,2-(9Z)-octadecenoyl, 18:1(11Z)/18:1(9Z)) + ATP => pmet_DAGK18111Z1819Zh | chloroplast | - | A0A2K3DIF0 or A0A2K3DJB5 | -
diacylglycerol kinase (18:1(11Z)/18:1(9Z)), chloroplast (No1) | 1.2077e-05 prot_A0A2K3DIF0 [cytosol] + pmet_DAGK18111Z1819Zh [chloroplast] => ADP [chloroplast] + H+ [chloroplast] + 1-(11Z)-octadecenoyl,2-(9Z)-octadecenoyl-sn-glycerol 3-phosphate [chloroplast] | several | - | A0A2K3DIF0 | -
diacylglycerol kinase (18:1(11Z)/18:1(9Z)), chloroplast (No2) | 1.2077e-05 prot_A0A2K3DJB5 [cytosol] + pmet_DAGK18111Z1819Zh [chloroplast] => ADP [chloroplast] + H+ [chloroplast] + 1-(11Z)-octadecenoyl,2-(9Z)-octadecenoyl-sn-glycerol 3-phosphate [chloroplast] | several | - | A0A2K3DJB5 | -
oleate desaturase (18:0/18:2(9Z,12Z)) (arm) | 2 Nicotinamide adenine dinucleotide - reduced + O2 + phosphatidylethanolamine (18:0/18:1(9Z)) => pmet_PEDS1801829Z12Z | cytosol | - | O48663 or A8IR24 | -
oleate desaturase (18:0/18:2(9Z,12Z)) (No1) | 0.0021259 prot_O48663 + pmet_PEDS1801829Z12Z => 2 H2O + 2 Nicotinamide adenine dinucleotide + phosphatidylethanolamine (18:0/18:2(9Z,12Z)) | cytosol | - | O48663 | -
delta5 desaturase (18:0/18:3(5Z,9Z,12Z)) (arm) | 2 Nicotinamide adenine dinucleotide - reduced + O2 + phosphatidylethanolamine (18:0/18:2(9Z,12Z)) => pmet_PED5DS1801835Z9Z12Z | cytosol | - | A0A2K3DBB8 or O48663 or A8IR24 | -
delta5 desaturase (18:0/18:3(5Z,9Z,12Z)) (No1) | 0.0021259 prot_O48663 + pmet_PED5DS1801835Z9Z12Z => 2 H2O + 2 Nicotinamide adenine dinucleotide + phosphatidylethanolamine (18:0/18:3(5Z,9Z,12Z)) | cytosol | - | O48663 | -
linoleate desaturase (18:0/18:4(5Z,9Z,12Z,15Z)) (arm) | 2 Nicotinamide adenine dinucleotide - reduced + O2 + phosphatidylethanolamine (18:0/18:3(5Z,9Z,12Z)) => pmet_PEDS1801845Z9Z12Z15Z | cytosol | - | A0A2K3E763 or A0A2K3E7B0 or A0A2K3E764 or O48663 or A8IR24 | -
linoleate desaturase (18:0/18:4(5Z,9Z,12Z,15Z)) (No1) | 0.0021259 prot_O48663 + pmet_PEDS1801845Z9Z12Z15Z => 2 H2O + 2 Nicotinamide adenine dinucleotide + phosphatidylethanolamine (18:0/18:4(5Z,9Z,12Z,15Z)) | cytosol | - | - | -
linoleate desaturase (18:0/18:4(5Z,9Z,12Z,15Z)) (No2) | 0.018519 prot_A8IR24 + pmet_PEDS1801845Z9Z12Z15Z => 2 H2O + 2 Nicotinamide adenine dinucleotide + phosphatidylethanolamine (18:0/18:4(5Z,9Z,12Z,15Z)) | cytosol | - | - | -
delta5 desaturase (18:0/18:3(5Z,9Z,12Z)) (No2) | 0.018519 prot_A8IR24 + pmet_PED5DS1801835Z9Z12Z => 2 H2O + 2 Nicotinamide adenine dinucleotide + phosphatidylethanolamine (18:0/18:3(5Z,9Z,12Z)) | cytosol | - | A8IR24 | -
oleate desaturase (18:0/18:2(9Z,12Z)) (No2) | 0.018519 prot_A8IR24 + pmet_PEDS1801829Z12Z => 2 H2O + 2 Nicotinamide adenine dinucleotide + phosphatidylethanolamine (18:0/18:2(9Z,12Z)) | cytosol | - | A8IR24 | -
oleate desaturase (18:1(11Z)/18:2(9Z,12Z)) (PE) (arm) | 2 Nicotinamide adenine dinucleotide - reduced + O2 + phosphatidylethanolamine (18:1(11Z)/18:1(9Z)) => pmet_PEDS18111Z1829Z12Z | cytosol | - | O48663 or A8IR24 | -
oleate desaturase (18:1(11Z)/18:2(9Z,12Z)) (PE) (No1) | 0.0021259 prot_O48663 + pmet_PEDS18111Z1829Z12Z => 2 H2O + 2 Nicotinamide adenine dinucleotide + phosphatidylethanolamine (18:1(11Z)/18:2(9Z,12Z)) | cytosol | - | O48663 | -
delta5 desaturase (18:1(11Z)/18:3(5Z,9Z,12Z)) (PE) (arm) | 2 Nicotinamide adenine dinucleotide - reduced + O2 + phosphatidylethanolamine (18:1(11Z)/18:2(9Z,12Z)) => pmet_PED5DS18111Z1835Z9Z12Z | cytosol | - | A0A2K3DBB8 or O48663 or A8IR24 | -
delta5 desaturase (18:1(11Z)/18:3(5Z,9Z,12Z)) (PE) (No1) | 0.0021259 prot_O48663 + pmet_PED5DS18111Z1835Z9Z12Z => 2 H2O + 2 Nicotinamide adenine dinucleotide + phosphatidylethanolamine (18:1(11Z)/18:3(5Z,9Z,12Z)) | cytosol | - | O48663 | -
linoleate desaturase (18:1(11Z)/18:4(5Z,9Z,12Z,15Z)) (PE) (arm) | 2 Nicotinamide adenine dinucleotide - reduced + O2 + phosphatidylethanolamine (18:1(11Z)/18:3(5Z,9Z,12Z)) => pmet_PEDS18111Z1845Z9Z12Z15Z | cytosol | - | A0A2K3E763 or A0A2K3E7B0 or A0A2K3E764 or O48663 or A8IR24 | -
linoleate desaturase (18:1(11Z)/18:4(5Z,9Z,12Z,15Z)) (PE) (No1) | 0.0021259 prot_O48663 + pmet_PEDS18111Z1845Z9Z12Z15Z => 2 H2O + 2 Nicotinamide adenine dinucleotide + phosphatidylethanolamine (18:1(11Z)/18:4(5Z,9Z,12Z,15Z)) | cytosol | - | - | -
linoleate desaturase (18:1(11Z)/18:4(5Z,9Z,12Z,15Z)) (PE) (No2) | 0.018519 prot_A8IR24 + pmet_PEDS18111Z1845Z9Z12Z15Z => 2 H2O + 2 Nicotinamide adenine dinucleotide + phosphatidylethanolamine (18:1(11Z)/18:4(5Z,9Z,12Z,15Z)) | cytosol | - | - | -
delta5 desaturase (18:1(11Z)/18:3(5Z,9Z,12Z)) (PE) (No2) | 0.018519 prot_A8IR24 + pmet_PED5DS18111Z1835Z9Z12Z => 2 H2O + 2 Nicotinamide adenine dinucleotide + phosphatidylethanolamine (18:1(11Z)/18:3(5Z,9Z,12Z)) | cytosol | - | A8IR24 | -
oleate desaturase (18:1(11Z)/18:2(9Z,12Z)) (PE) (No2) | 0.018519 prot_A8IR24 + pmet_PEDS18111Z1829Z12Z => 2 H2O + 2 Nicotinamide adenine dinucleotide + phosphatidylethanolamine (18:1(11Z)/18:2(9Z,12Z)) | cytosol | - | A8IR24 | -
oleate desaturase (18:1(9Z)/18:2(9Z,12Z)) (PE) (arm) | 2 Nicotinamide adenine dinucleotide - reduced + O2 + phosphatidylethanolamine (18:1(9Z)/18:1(9Z)) => pmet_PEDS1819Z1829Z12Z | cytosol | - | O48663 or A8IR24 | -
oleate desaturase (18:1(9Z)/18:2(9Z,12Z)) (PE) (No1) | 0.0021259 prot_O48663 + pmet_PEDS1819Z1829Z12Z => 2 H2O + 2 Nicotinamide adenine dinucleotide + phosphatidylethanolamine (18:1(9Z)/18:2(9Z,12Z)) | cytosol | - | O48663 | -
delta5 desaturase (18:1(9Z)/18:3(5Z,9Z,12Z)) (PE) (arm) | 2 Nicotinamide adenine dinucleotide - reduced + O2 + phosphatidylethanolamine (18:1(9Z)/18:2(9Z,12Z)) => pmet_PED5DS1819Z1835Z9Z12Z | cytosol | - | A0A2K3DBB8 or O48663 or A8IR24 | -
delta5 desaturase (18:1(9Z)/18:3(5Z,9Z,12Z)) (PE) (No1) | 0.0021259 prot_O48663 + pmet_PED5DS1819Z1835Z9Z12Z => 2 H2O + 2 Nicotinamide adenine dinucleotide + phosphatidylethanolamine (18:1(9Z)/18:3(5Z,9Z,12Z)) | cytosol | - | O48663 | -
linoleate desaturase (18:1(9Z)/18:4(5Z,9Z,12Z,15Z)) (PE) (arm) | 2 Nicotinamide adenine dinucleotide - reduced + O2 + phosphatidylethanolamine (18:1(9Z)/18:3(5Z,9Z,12Z)) => pmet_PEDS1819Z1845Z9Z12Z15Z | cytosol | - | A0A2K3E763 or A0A2K3E7B0 or A0A2K3E764 or O48663 or A8IR24 | -
linoleate desaturase (18:1(9Z)/18:4(5Z,9Z,12Z,15Z)) (PE) (No1) | 0.0021259 prot_O48663 + pmet_PEDS1819Z1845Z9Z12Z15Z => 2 H2O + 2 Nicotinamide adenine dinucleotide + phosphatidylethanolamine (18:1(9Z)/18:4(5Z,9Z,12Z,15Z)) | cytosol | - | - | -
linoleate desaturase (18:1(9Z)/18:4(5Z,9Z,12Z,15Z)) (PE) (No2) | 0.018519 prot_A8IR24 + pmet_PEDS1819Z1845Z9Z12Z15Z => 2 H2O + 2 Nicotinamide adenine dinucleotide + phosphatidylethanolamine (18:1(9Z)/18:4(5Z,9Z,12Z,15Z)) | cytosol | - | - | -
oleate desaturase (18:2(9Z,12Z)/18:3(5Z,9Z,12Z)) (PE) (arm) | 2 Nicotinamide adenine dinucleotide - reduced + O2 + phosphatidylethanolamine (18:1(9Z)/18:3(5Z,9Z,12Z)) => pmet_PEDS1829Z12Z1835Z9Z12Z | cytosol | - | O48663 or A8IR24 | -
oleate desaturase (18:2(9Z,12Z)/18:3(5Z,9Z,12Z)) (PE) (No1) | 0.0021259 prot_O48663 + pmet_PEDS1829Z12Z1835Z9Z12Z => 2 H2O + 2 Nicotinamide adenine dinucleotide + phosphatidylethanolamine (18:2(9Z,12Z)/18:3(5Z,9Z,12Z)) | cytosol | - | O48663 | -
oleate desaturase (18:2(9Z,12Z)/18:3(5Z,9Z,12Z)) (PE) (No2) | 0.018519 prot_A8IR24 + pmet_PEDS1829Z12Z1835Z9Z12Z => 2 H2O + 2 Nicotinamide adenine dinucleotide + phosphatidylethanolamine (18:2(9Z,12Z)/18:3(5Z,9Z,12Z)) | cytosol | - | A8IR24 | -
delta5 desaturase (18:1(9Z)/18:3(5Z,9Z,12Z)) (PE) (No2) | 0.018519 prot_A8IR24 + pmet_PED5DS1819Z1835Z9Z12Z => 2 H2O + 2 Nicotinamide adenine dinucleotide + phosphatidylethanolamine (18:1(9Z)/18:3(5Z,9Z,12Z)) | cytosol | - | A8IR24 | -
oleate desaturase (18:1(9Z)/18:2(9Z,12Z)) (PE) (No2) | 0.018519 prot_A8IR24 + pmet_PEDS1819Z1829Z12Z => 2 H2O + 2 Nicotinamide adenine dinucleotide + phosphatidylethanolamine (18:1(9Z)/18:2(9Z,12Z)) | cytosol | - | A8IR24 | -
UDP-sulfoquinovose synthase (No1) | HSO3- [chloroplast] + UDP-glucose [chloroplast] + 0.0027778 prot_Q763T6 [cytosol] => H2O [chloroplast] + UDP-6-sulfoquinovose [chloroplast] | several | - | Q763T6 | -
alcohol dehydrogenase (glycerol, NAD) | D-Glyceraldehyde + H+ + Nicotinamide adenine dinucleotide - reduced => Glycerol + Nicotinamide adenine dinucleotide | cytosol | 1.1.1.2 | A0A2K3DEH4 | -